One subsystem of 74426.49 (emmamglass/PATHGENN), a genome-scale metabolic model of Collinsella aerofaciens: 15 reactions and 24 genes.
The model file names no subsystems; reactions are grouped by the subsystem or pathway that their identifiers have in BiGG, VMH, KEGG or MetaCyc, so a group may be only a fragment of its pathway.
The model names genes by KEGG entries, such as apv:Apar_0904. These are probably homologs, not this organism's own genes.

reaction | equation | compartment | EC | gene rule | PMID
Protein-N(pai)-phosphohistidine:sugar N(pai)-phosphotransferase | N-Acetylmuramate + Protein N-pros-phosphohistidine ⇌ 2-acetamido-3-O-[(1R)-1-carboxylatoethyl]-2-deoxy-6-O-phosphonato-beta-D-glucopyranose + Protein histidine | cytosol | 2.7.1.69 | apv:Apar_0904 or caer:CSV91_05390 or caer:CSV91_04555 or cgo:Corgl_1424 | -
Protein-N(pai)-phosphohistidine:sugar N(pai)-phosphotransferase | N-Acetyl-beta-D-glucosamine + Protein N-pros-phosphohistidine ⇌ N-Acetyl-D-glucosamine 6-phosphate + Protein histidine | cytosol | 2.7.1.69 | fpra:CG447_08360 or rix:RO1_07600 | -
N-Acetyl-D-glucosamine 6-phosphate 2-epimerase | N-Acetyl-D-glucosamine 6-phosphate ⇌ N-Acetylmannosamine 6-phosphate | cytosol | 5.1.3.9 | caer:CSV91_00860 | -
N-Acetylmuramate 6-Phosphate Hydro-Lyase (N-Acetyl-D-Glucosamine 6-Phosphate Forming) | 2-acetamido-3-O-[(1R)-1-carboxylatoethyl]-2-deoxy-6-O-phosphonato-beta-D-glucopyranose + H2O ⇌ D-Lactate + N-Acetyl-D-glucosamine 6-phosphate | cytosol | 4.2.1.126 | fro:AALO17_25360 or caer:CSV91_04780 | -
N-Acetyl-D-glucosamine-6-phosphate amidohydrolase | H2O + N-Acetyl-D-glucosamine 6-phosphate ⇌ Acetate + D-Glucosamine phosphate | cytosol | 3.5.1.25 | caer:CSV91_06305 or caer:CSV91_06255 | -
Phosphoglucosamine Mutase | D-Glucosamine phosphate ⇌ D-Glucosamine1-phosphate | cytosol | 5.4.2.10 | caer:CSV91_09615 or caer:CSV91_08985 | -
Glucosamine-1-Phosphate N-Acetyltransferase | Acetyl-CoA + D-Glucosamine1-phosphate → CoA + H+ + N-Acetyl-D-glucosamine1-phosphate | cytosol | 2.3.1.157 | caer:CSV91_07920 | -
Udp-N-Acetylglucosamine Diphosphorylase | N-Acetyl-D-glucosamine1-phosphate + UTP ⇌ PPi + UDP-N-acetylglucosamine | cytosol | 2.7.7.23 | caer:CSV91_07920 | -
Phosphoenolpyruvate:Udp-N-Acetyl-D-Glucosamine 1-Carboxyvinyl-Transferase | UDP-N-acetylglucosamine + Phosphoenolpyruvate → UDP-N-acetylglucosamine enolpyruvate + Phosphate | cytosol | 2.5.1.7 | caer:CSV91_06940 or psim:KR76_13505 | -
UDP-N-acetylmuramate:NADP+ oxidoreductase | NADP + UDP-MurNAc ⇌ NADPH + H+ + UDP-N-acetylglucosamine enolpyruvate | cytosol | 1.1.1.158, 1.3.1.98 | caer:CSV91_06775 or caer:CSV91_01555 | -
UDP-N-acetylmuramate:NADP+ oxidoreductase | UDP-MurNAc + NAD ⇌ NADH + H+ + UDP-N-acetylglucosamine enolpyruvate | cytosol | 1.1.1.158, 1.3.1.98 | caer:CSV91_06775 or caer:CSV91_01555 | -
UDP-N-acetyl-D-glucosamine 2-epimerase | UDP-N-acetylglucosamine ⇌ UDP-N-acetyl-D-mannosamine | cytosol | 5.1.3.14 | caer:CSV91_02885 or btho:Btheta7330_01876 or fri:FraEuI1c_0052 | -
D-Glucosamine-6-Phosphate Aminohydrolase (Ketol Isomerizing) | H2O + D-Glucosamine phosphate ⇌ NH3 + 6-O-phosphonato-beta-D-fructofuranose | cytosol | 3.5.99.6 | caer:CSV91_09625 | -
Atp:N-Acetyl-D-Glucosamine 6-Phosphotransferase | ATP + N-Acetyl-beta-D-glucosamine ⇌ ADP + H+ + N-Acetyl-D-glucosamine 6-phosphate | cytosol | 2.7.1.59 | cgo:Corgl_1762 | -
Udp-4-Deoxy-4-Formamido-L-Arabinose:Undecaprenyl-Phosphate 4-Deoxy-4-Formamido-L-Arabinosyltransferase | UDP-L-Ara4FN + H+ + Undecaprenylphosphate ⇌ Undecaprenyl phosphate alpha-L-Ara4FN + UDP | cytosol | 2.4.2.-, 2.7.8.30 | mhg:MHY_03960 | -

Subsystem: Amino sugar and nucleotide sugar metabolism